Cardiolipin Biosynthesis CL(18:2(9Z,12Z)/20:4(5Z,8Z,11Z,14Z)/16:1(9Z)/18:2(9Z,12Z)) (SMP0249923, PW251688)

Organism: Homo sapiens
Category: Metabolite Pathway / Metabolic

Summary
Cardiolipin (CL) is an important component of the inner mitochondrial membrane where it constitutes about 20% of the total lipid composition. It is essential for the optimal function of numerous enzymes that are involved in mitochondrial energy metabolism (Wikipedia). Cardiolipin biosynthesis occurs mainly in the mitochondria, but there also exists an alternative synthesis route for CDP-diacylglycerol that takes place in the endoplasmic reticulum. This second route may supplement this pathway. All membrane-localized enzymes are coloured dark green in the image. First, dihydroxyacetone phosphate (or glycerone phosphate) from glycolysis is used by the cytosolic enzyme glycerol-3-phosphate dehydrogenase [NAD(+)] to synthesize sn-glycerol 3-phosphate. Second, the mitochondrial outer membrane enzyme glycerol-3-phosphate acyltransferase esterifies an acyl-group to the sn-1 position of sn-glycerol 3-phosphate to form 1-acyl-sn-glycerol 3-phosphate (lysophosphatidic acid or LPA). Third, the enzyme 1-acyl-sn-glycerol-3-phosphate acyltransferase converts LPA into phosphatidic acid (PA or 1,2-diacyl-sn-glycerol 3-phosphate) by esterifying an acyl-group to the sn-2 position of the glycerol backbone. PA is then transferred to the inner mitochondrial membrane to continue cardiolipin synthesis. Fourth, magnesium-dependent phosphatidate cytidylyltransferase catalyzes the conversion of PA into CDP-diacylglycerol. Fifth, CDP-diacylglycerol--glycerol-3-phosphate 3-phosphatidyltransferase synthesizes phosphatidylglycerophosphate (PGP). Sixth, phosphatidylglycerophosphatase and protein-tyrosine phosphatase dephosphorylates PGP to form phosphatidylglycerol (PG). Last, cardiolipin synthase catalyzes the synthesis of cardiolipin by transferring a phosphatidyl group from a second CDP-diacylglycerol to PG. It requires a divalent metal cation cofactor.

Proteins
Glycerol-3-phosphate dehydrogenase [NAD(+)], cytoplasmic (GPD1, P21695); 1-Acyl-sn-glycerol-3-phosphate acyltransferase epsilon (AGPAT5, Q9NUQ2); Phosphatidate cytidylyltransferase 2 (CDS2, O95674); CDP-diacylglycerol--glycerol-3-phosphate 3-phosphatidyltransferase, mitochondrial (PGS1, Q32NB8); Phosphatidylglycerophosphatase and protein-tyrosine phosphatase 1 (PTPMT1, Q8WUK0); Cardiolipin synthase (CRLS1, Q9UJA2); Glycerol-3-phosphate acyltransferase

Genes in the diagram
GPAM

Metabolites
Arachidonyl-CoA; CDP-DG(16:1(9Z)/18:2(9Z,12Z)); CDP-DG(18:2(9Z,12Z)/20:4(5Z,8Z,11Z,14Z)); Coenzyme A; Cytidine monophosphate; Cytidine triphosphate; Dihydroxyacetone phosphate; Glycerol 3-phosphate; Hydrogen Ion; Linoleoyl-CoA; LysoPA(18:2(9Z,12Z)/0:0); NAD; NADH; PA(18:2(9Z,12Z)/20:4(5Z,8Z,11Z,14Z)); PG(16:0/16:0); PGP(18:2(9Z,12Z)/20:4(5Z,8Z,11Z,14Z)); Phosphate; Pyrophosphate; Water

Reactions among these elements
1. Dihydroxyacetone phosphate + NADH => Glycerol 3-phosphate + NAD; catalyst: Glycerol-3-phosphate dehydrogenase [NAD(+)], cytoplasmic (GPD1)
2. Linoleoyl-CoA + Glycerol 3-phosphate => Coenzyme A + LysoPA(18:2(9Z,12Z)/0:0); catalyst: Glycerol-3-phosphate acyltransferase (GPAM), glycerol-3-phosphate acyltransferase
3. LysoPA(18:2(9Z,12Z)/0:0) + Arachidonyl-CoA => PA(18:2(9Z,12Z)/20:4(5Z,8Z,11Z,14Z)) + Coenzyme A; catalyst: 1-Acyl-sn-glycerol-3-phosphate acyltransferase epsilon (AGPAT5)
4. Cytidine triphosphate + PA(18:2(9Z,12Z)/20:4(5Z,8Z,11Z,14Z)) => Pyrophosphate + CDP-DG(18:2(9Z,12Z)/20:4(5Z,8Z,11Z,14Z)); catalyst: Phosphatidate cytidylyltransferase 2 (CDS2)
5. CDP-DG(18:2(9Z,12Z)/20:4(5Z,8Z,11Z,14Z)) + Glycerol 3-phosphate => PGP(18:2(9Z,12Z)/20:4(5Z,8Z,11Z,14Z)) + Cytidine monophosphate; catalyst: CDP-diacylglycerol--glycerol-3-phosphate 3-phosphatidyltransferase, mitochondrial (PGS1)

References
PMID 16678169, PMID 21173190, PMID 22409430, PMID 16460752, PMID 24549054, PMID 7772607, PMID 14702039, PMID 17974005